Phenylalanine, tyrosine and tryptophan biosynthesis in Ehrlichia chaffeensis str. Liberty
Subsystem of 1249653.3 (emmamglass/PATHGENN), a genome-scale metabolic model of Ehrlichia chaffeensis str. Liberty. It holds 3 reactions and 1 gene.
The model file names no subsystems; reactions are grouped by the subsystem or pathway that their identifiers have in BiGG, VMH, KEGG or MetaCyc, so a group may be only a fragment of its pathway.
Identifiers like ech:ECH_0920 are KEGG genes, often of other species, which seem to stand in for this genome's matching genes.

reaction | equation | compartment | EC | gene rule | PMID
3-Phosphoshikimate 1-Carboxyvinyltransferase | Phosphoenolpyruvate + 3-phosphoshikimate → Phosphate + 5-O--1-Carboxyvinyl-3-phosphoshikimate | cytosol | 2.5.1.19 | ech:ECH_0920 | -
Chorismate pyruvatemutase | Chorismate → Prephenate | cytosol | 5.4.99.5 | - | -
Prephenate Hydro-Lyase (Decarboxylating; Phenylpyruvate-Forming) | Prephenate + H+ → H2O + CO2 + Phenylpyruvate | cytosol | 4.2.1.51, 4.2.1.91 | - | -